iRL766_all (Fxe/biomodels): Reactions with no subsystem (part 4 of 4)
Organism: an organism or community that the file does not name
972 reactions and 642 genes.

reaction | equation | compartment | EC | gene rule | PMID
Acyl-coenzyme A oxidase | trans-delta2-butaenoyl-CoA -> 3-hydroxybutanoyl-CoA | peroxisome | - | AER358C | -
D-3-hydroxyacyl-CoA dehydrogenase | 3-hydroxybutanoyl-CoA + NAD(+) -> NADH + 3-keto-butanoyl-CoA | peroxisome | - | AGL060W | -
3-ketoacyl-CoA thiolase, peroxisomal | CoA + 3-keto-butanoyl-CoA -> 2 acetyl-CoA | peroxisome | - | AFR302W | -
Model-specific reaction, pools acyl-CoAs PEROX (Added) | 0.00829 decanoyl-CoA + 0.008277 lauroyl-CoA + 0.15423 palmitoyl-CoA + 0.037532 octadecanoyl-CoA + 0.60495 hexadecanoyl-9-ene-CoA + 0.1619 octadecanoyl-9-ene-CoA + 0.005707 tetradecanoyl-9-ene-CoA + 0.019114 myristoyl-CoA -> acyl CoAs | peroxisome | - | - | -
Peroxisomal acyl-coenzyme A thioester hydrolase 1 | acyl CoAs -> CoA + acyl acids | peroxisome | - | ACL122W | -
Peroxisomal 2,4-dienoyl-CoA reductase SPS19 | trans-2-4-diene-CoA -> trans-3-C16-CoA | peroxisome | - | ABL163W | -
Delta(3,5)-Delta(2,4)-dienoyl-CoA isomerase | trans-3-C16-CoA -> trans-2-C16-CoA | peroxisome | - | AGR283C | -
Acyl-coenzyme A oxidase | trans-2-C16-CoA -> 3-hydroxy-C16-CoA | peroxisome | - | AER358C | -
D-3-hydroxyacyl-CoA dehydrogenase | 3-hydroxy-C16-CoA + NAD(+) -> NADH + 3-keto-C16-CoA | peroxisome | - | AGL060W | -
3-ketoacyl-CoA thiolase, peroxisomal | CoA + 3-keto-C16-CoA -> acetyl-CoA + myristoyl-CoA | peroxisome | - | AFR302W | -
Acyl-coenzyme A oxidase | oxygen + myristoyl-CoA -> hydrogen peroxide + trans-2-C14-CoA | peroxisome | - | AER358C | -
Peroxisomal 2,4-dienoyl-CoA reductase SPS19 | trans-2-4-diene-CoA -> trans-3-C18-CoA | peroxisome | - | ABL163W | -
Delta(3,5)-Delta(2,4)-dienoyl-CoA isomerase | trans-3-C18-CoA -> trans-2-C18-CoA | peroxisome | - | AGR283C | -
Acyl-coenzyme A oxidase | trans-2-C18-CoA -> 3-hydroxy-C18-CoA | peroxisome | - | AER358C | -
D-3-hydroxyacyl-CoA dehydrogenase | 3-hydroxy-C18-CoA + NAD(+) -> 3-keto-C18-CoA + NADH | peroxisome | - | AGL060W | -
3-ketoacyl-CoA thiolase, peroxisomal | CoA + 3-keto-C18-CoA -> acetyl-CoA + palmitoyl-CoA | peroxisome | - | AFR302W | -
Acyl-coenzyme A oxidase | oxygen + palmitoyl-CoA -> hydrogen peroxide + trans-2-C16-CoA | peroxisome | - | AER358C | -
4-Methyl-2-oxopentanoate decarboxylase | 4-methyl-2-oxopentanoate <-> CO2 + 3-Methylbutanal | cytoplasm | - | ACR211W | -
NADH-ubiquinone oxidoreductase, mitochondrial | NADH + ubiquinone-9 -> NAD(+) + ubiquinol | mitochondrion | - | (AER103W and ADL072C and ACR108C and ABR076C) or ADR262C or AFR447C | -
Pyridoxamine 5'-phosphate oxidase | oxygen + pyridoxine <-> hydrogen peroxide + pyridoxal | cytoplasm | - | AAR186W | -
Pyridoxamine 5'-phosphate oxidase | NH3 + oxygen + pyridoxal <-> hydrogen peroxide + pyridoxamine | cytoplasm | - | AAR186W | -
Pyridoxine kinase | ATP + pyridoxamine -> ADP + pyridoxamine 5'-phosphate | cytoplasm | - | AEL076C or AAR047C | -
Pyridoxamine 5'-phosphate oxidase | oxygen + pyridoxamine 5'-phosphate -> NH3 + hydrogen peroxide + pyridoxal 5'-phosphate | cytoplasm | - | AAR186W | -
Pyridoxine kinase | ATP + pyridoxal -> ADP + pyridoxal 5'-phosphate | cytoplasm | - | AEL076C or AAR047C | -
Sulfate adenylyltransferase | sulfate + ATP -> 5'-adenylyl sulfate + diphosphate | cytoplasm | - | AGR322W | -
Aspartate aminotransferase, peroxisomal | L-glutamate + 3-(4-hydroxyphenyl)pyruvate <-> 2-oxoglutarate + L-tyrosine | peroxisome | - | AFR211C | -
Aspartate aminotransferase, peroxisomal | L-glutamate + oxaloacetate <-> L-aspartate + 2-oxoglutarate | peroxisome | - | AFR211C | -
Mevalonate kinase | (R)-mevalonate + GTP -> (R)-5-phosphomevalonate + GDP | cytoplasm | - | AER335W | -
Mevalonate kinase | (R)-mevalonate + ATP -> ADP + (R)-5-phosphomevalonate | cytoplasm | - | AER335W | -
Exo-1,3-beta-glucan glucohydrase | 1,3-beta-D-Glucan -> D-Glucose | extracellular | - | AGL161C or AGL208C | -
acyl carrier protein synthase, mitochondrial | CoA -> 2 H(+) + pantetheine 4'-phosphate + Adenosine 3',5'-bisphosphate | mitochondrion | - | ACR129W | -
Phospho-pantethiene adenylyltransferase | ATP + pantetheine 4'-phosphate -> dephospho-CoA + diphosphate | mitochondrion | - | AGL356C | -
Dephosphocoa kinase | dephospho-CoA + ATP -> CoA + ADP | mitochondrion | - | AGL110C | -
Catalase T | 2 hydrogen peroxide -> oxygen | cytoplasm | - | AGL256W | -
Succinate dehydrogenase [ubiquinone] cytochrome b subunit, mitochondrial | ubiquinone-9 + FADH2 <-> ubiquinol + FAD | mitochondrion | - | AFR207C and ACR052W and ACL065C and AGL137W | -
Porphobilinogen synthase | 2 5-aminolevulinate -> porphobilinogen | cytoplasm | - | AGR015C | -
Porphobilinogen deaminase | 4 porphobilinogen -> 4 NH3 + hydroxymethylbilane | cytoplasm | - | ABL107C | -
Uroporphyrinogen-III synthase | hydroxymethylbilane -> uroporphyrinogen III | cytoplasm | - | AER351W | -
Uroporphyrinogen decarboxylase | uroporphyrinogen III -> 4 CO2 + coproporphyrinogen | cytoplasm | - | AGL210C | -
Coproporphyrinogen III oxidase | oxygen + coproporphyrinogen -> 2 CO2 + protoporphyrinogen | cytoplasm | - | AGR030C | -
3-isopropylmalate dehydratase | 3-isopropylmalate <-> 2-isopropylmalate | cytoplasm | - | AGR169W | -
3-isopropylmalate dehydratase | 2-isopropylmaleate <-> 2-isopropylmalate | cytoplasm | - | AGR169W | -
Hexokinase-1 | ATP + beta-D-glucose -> ADP + alpha-D-glucose 6-phosphate | cytoplasm | - | AFR279C | -
Tryptophanyl-tRNA synthetase, mitochondrial | ATP + L-tryptophan + tRNA(Trp) -> diphosphate + L-tryptophanyl-tRNA(Trp) + AMP | mitochondrion | - | ACR089C | -
Fumarate hydratase, mitochondrial | fumarate <-> malate | mitochondrion | - | ACR013C | -
Long-chain-fatty-acid--CoA ligase 2, | CoA + ATP + decanoic acid -> AMP + decanoyl-CoA + diphosphate | peroxisome | - | ADR052W | -
Long-chain-fatty-acid--CoA ligase 2 | CoA + ATP + lauric acid -> AMP + diphosphate + lauroyl-CoA | peroxisome | - | ADR052W | -
Long-chain-fatty-acid--CoA ligase 4 | CoA + tetradecanoyl-9-ene acid + ATP -> AMP + tetradecanoyl-9-ene-CoA + diphosphate | cytoplasm | - | ABL018C | -
Long-chain-fatty-acid--CoA ligase 4 | CoA + oleic acid + ATP -> AMP + octadecanoyl-9-ene-CoA + diphosphate | cytoplasm | - | ABL018C | -
Long-chain-fatty-acid--CoA ligase 4 | CoA + hexadecanoyl-9-ene acid + ATP -> hexadecanoyl-9-ene-CoA + AMP + diphosphate | cytoplasm | - | ABL018C | -
2-octaprenyl-6-methoxyphenol hydroxylase | oxygen + 2-nonaprenyl-6-methoxyphenol -> 2-nonaprenyl-6-methoxy-1,4-benzoquinone | mitochondrion | - | AFR648W | -
Ubiquinone biosynthesis methyltransferase COQ5, mitochondrial | S-adenosyl-L-methionine + 2-nonaprenyl-6-methoxy-1,4-benzoquinone -> S-adenosyl-L-homocysteine + 2-nonaprenyl-3-methyl-6-methoxy-1,4-benzoquinone | mitochondrion | - | AGL103W and AAR181W and ACL147W and AFR648W and ABL132W and ADR115W and ACL162C | -
Ubiquinone biosynthesis monooxygenase COQ6 | 2-nonaprenyl-3-methyl-6-methoxy-1,4-benzoquinone + oxygen -> 3-demethylubiquinone-9 | mitochondrion | - | AGL103W and AAR181W and ACL147W and AFR648W and ABL132W and ADR115W and ACL162C | -
Hexaprenyldihydroxybenzoate methyltransferase, mitochondrial | 3-demethylubiquinone-9 + S-adenosyl-L-methionine -> S-adenosyl-L-homocysteine + ubiquinol | mitochondrion | - | AGL103W and AAR181W and ACL147W and AFR648W and ABL132W and ADR115W and ACL162C | -
Ferrochelatase, mitochondrial | protoporphyrin -> heme | mitochondrion | - | AGR272W | -
Nicotinamide-nucleotide adenylyltransferase 1 | ATP + nicotinamide mononucleotide -> diphosphate + NAD(+) | mitochondrion | - | AGR022C | -
nucleoside-diphosphatase (UDP) | UDP -> UMP + phosphate | cytoplasm | - | ADR006W | -
Fumarate reductase | fumarate + FADH2 <-> FAD + succinate | mitochondrion | - | AFR367W | -
nucleoside-diphosphatase (ADP) | ADP -> phosphate + AMP | cytoplasm | - | ADR006W | -
nucleoside-diphosphatase (GDP) | GDP -> phosphate + GMP | cytoplasm | - | ADR006W and AFR362C | -
Phosphatidate cytidylyltransferase | CTP + phosphatidate <-> CDP-diacylglycerol + diphosphate | mitochondrion | - | AEL084W | -
Cardiolipin synthetase | CDP-diacylglycerol + phosphatidylglycerol -> CMP + cardiolipin | mitochondrion | - | ADR084C | -
CDP-diacylglycerol--glycerol-3-phosphate 3-phosphatidyltransferase | CDP-diacylglycerol + sn-glycerol 3-phosphate <-> CMP + phosphatidylglycerophosphate | mitochondrion | - | AAL003W | -
Phosphatidylglycerol phosphate phosphatase A | phosphatidylglycerophosphate -> phosphatidylglycerol + phosphate | mitochondrion | - | - | -
Phosphatidyl Glycerol phospholipase C; | phosphatidylglycerol -> sn-glycerol 3-phosphate + diacylglycerol | mitochondrion | - | AFL096C | -
CDP-diacylglycerol--serine O-phosphatidyltransferase | CDP-diacylglycerol + L-serine <-> CMP + phosphatidylserine | mitochondrion | - | AER357C | -
Phosphatidylserine decarboxylase proenzyme 1, mitochondrial | phosphatidylserine -> CO2 + phosphatidylethanolamines | mitochondrion | - | AFR022C | -
Probable ribokinase | ATP + deoxyribose -> ADP + 2-deoxy-D-ribose 5-phosphate | cytoplasm | - | AFR626W | -
ATP synthase complex, mitochondrial | ADP + phosphate -> ATP + 3 H(+) | mitochondrion | - | (AGL272C and ACR021W and AEL008W and AMI006W and ACL176W and ADL380W and AEL251C and AAL065C and ACR203W and ABR169W and ACL097C and AGR295C and AGL367W_A and AMI007W and AER021C and ADL025W and ADR102W and AEL074W and AAR130C and AGL052W and ACR071W and AAL076W and ADR146C and AER146C and ADR127W) or (ADR177C and ADR127W) or (ADR177C and ADR358W and AFL141C and ACR181C and ADR109W and AGR362C) | -
Putative mitochondrial carnitine O-acetyltransferase | CoA + O-acetylcarnitine -> acetyl-CoA + carnitinium | mitochondrion | - | AER224W | -
5'-nucleotidase | AMP -> phosphate + adenosine | cytoplasm | - | - | -
tetrahydrofolate aminomethyltransferase, mitochondrial | 5-formyltetrahydrofolate -> 5,10-methenyltetrahydrofolate | mitochondrion | - | ADR396W and AAR167C and YDR019C and AGR103W and YMR189W | -
Threonine dehydratase, mitochondrial | L-threonine -> 2-oxobutanoate + NH3 | mitochondrion | - | ACR232C | -
GTP cyclohydrolase-2 | GTP -> diphosphate + formate + 2,5-diamino-6-hydroxy-4-(5'-phosphoribosylamino)-pyrimidine | cytoplasm | - | ADL296C | -
5-amino-6-(5-phosphoribosylamino)uracil reductase | NADPH + 2,5-diamino-6-hydroxy-4-(5'-phosphoribosylamino)-pyrimidine -> NADP(+) + 2,5-diamino-6-ribitylamino-4(3H)-pyrimidinone 5'-phosphate | cytoplasm | - | AER037C | -
2,5-diamino-6-ribitylamino-4(3H)-pyrimidinone 5'-phosphate deaminase | 2,5-diamino-6-ribitylamino-4(3H)-pyrimidinone 5'-phosphate -> NH3 + 5-amino-6-(5'-phosphoribitylamino)uracil | cytoplasm | - | AEL091C | -
Pyrimidine phosphatase | 5-amino-6-(5'-phosphoribitylamino)uracil -> phosphate + 4-(1-D-ribitylamino)-5-amino-2,6-dihydroxypyrimidine | cytoplasm | - | - | -
Lysyl-tRNA synthetase, mitochondrial | ATP + L-lysine + tRNA(Lys) -> diphosphate + L-lysyl-tRNA(Lys) + AMP | mitochondrion | - | AER362W and AER401W | -
GTP cyclohydrolase 1 | GTP -> 7,8-dihydroneopterin 3'-triphosphate + formate | cytoplasm | - | AGR335C | -
Alkaline phosphatase | 7,8-dihydroneopterin 3'-triphosphate -> 3 phosphate + 7,8-dihydroneopterin | cytoplasm | - | AGL260W | -
Dihydroneopterin aldolase | 7,8-dihydroneopterin -> 2-amino-6-(hydroxymethyl)-7,8-dihydropteridin-4-ol + glycolaldehyde | cytoplasm | - | AFR647C | -
2-amino-4-hydroxy-6-hydroxymethyldihydropteridine pyrophosphokinase | ATP + 2-amino-6-(hydroxymethyl)-7,8-dihydropteridin-4-ol -> AMP + (2-amino-4-hydroxy-7,8-dihydropteridin-6-yl)methyl trihydrogen diphosphate | cytoplasm | - | AFR647C | -
Dihydroneopterin triphosphate pyrophosphorylase | 7,8-dihydroneopterin 3'-triphosphate -> diphosphate + 7,8-dihydroneopterin 3'-phosphate | cytoplasm | - | - | -
ATPase GET3 | 7,8-dihydroneopterin 3'-phosphate -> phosphate + 7,8-dihydroneopterin | cytoplasm | - | ADR285W | -
3',5'-cyclic-nucleotide phosphodiesterase 2 | 3',5'-cyclic dAMP -> dAMP | cytoplasm | - | ADR395C | -
5'-nucleotidase | dAMP -> phosphate + deoxyadenosine | cytoplasm | - | - | -
3',5'-cyclic-nucleotide phosphodiesterase 2 | 3',5'-cyclic IMP -> IMP | cytoplasm | - | ADR395C | -
3',5'-cyclic-nucleotide phosphodiesterase 2 | 3',5'-cyclic CMP -> CMP | cytoplasm | - | ADR395C | -
Peroxisomal catalase A | 2 hydrogen peroxide -> oxygen | peroxisome | - | AGL256W | -
ATP diphosphohydrolase | ATP -> 2 phosphate + AMP | cytoplasm | - | ADR006W | -
2-octaprenyl-6-methoxyphenol hydroxylase | 2-hexaprenyl-6-methoxyphenol + oxygen -> 2-hexaprenyl-6-methoxy-1,4-benzoquinone | mitochondrion | - | AFR648W | -
Ubiquinone biosynthesis methyltransferase COQ5, mitochondrial | 2-hexaprenyl-6-methoxy-1,4-benzoquinone + S-adenosyl-L-methionine -> 2-hexaprenyl-3-methyl-6-methoxy-1,4-benzoquinone + S-adenosyl-L-homocysteine | mitochondrion | - | AGL103W and AAR181W and ACL147W and AFR648W and ABL132W and ADR115W and ACL162C | -
Ubiquinone biosynthesis monooxygenase COQ6 | 2-hexaprenyl-3-methyl-6-methoxy-1,4-benzoquinone + oxygen -> 3-demethylubiquinone-6 | mitochondrion | - | AGL103W and AAR181W and ACL147W and AFR648W and ABL132W and ADR115W and ACL162C | -
Hexaprenyldihydroxybenzoate methyltransferase, mitochondrial | 3-demethylubiquinone-6 + S-adenosyl-L-methionine -> S-adenosyl-L-homocysteine + ubiquinol-6 | mitochondrion | - | AGL103W and AAR181W and ACL147W and AFR648W and ABL132W and ADR115W and ACL162C | -
Dihydrofolate reductase | NADPH + dihydrofolate -> NADP(+) + tetrahydrofolate | mitochondrion | - | ACR124W | -
Inorganic pyrophosphatase | diphosphate -> 2 phosphate | cytoplasm | - | AER015C or AER283W | -
Invertase | raffinose -> sucrose | extracellular | - | AFR529W | -
Invertase 2 | sucrose -> D-fructose + D-Glucose | extracellular | - | AFR529W | -
Aldose | D-xylose -> Xylitol | cytoplasm | - | ACL107C | -
Plasma membrane ATPase 1 | ATP -> ADP + phosphate | cytoplasm | - | AGL085C | -
Adenylate cyclase | ATP -> 3',5'-cyclic AMP + diphosphate | cytoplasm | - | AAL162C | -
methylamine:oxygen oxidoreductase (deaminating) (copper-containing) | methylamine + oxygen <-> NH3 + hydrogen peroxide + formaldehyde | cytoplasm | - | AGL073W | -
Very long-chain fatty acyl-CoA synthetase | C20-9-ene acid + CoA + ATP -> C20-9-ene-CoA + AMP + diphosphate | peroxisome | - | ACL174W | -
Acyl-coenzyme A oxidase | C20-9-ene-CoA + oxygen -> trans-2-C201-CoA + hydrogen peroxide | peroxisome | - | AER358C | -
Acyl-coenzyme A oxidase | trans-2-C201-CoA -> 3-hydroxy-C201-CoA | peroxisome | - | AER358C | -
D-3-hydroxyacyl-CoA dehydrogenase | 3-hydroxy-C201-CoA + NAD(+) -> 3-keto-C201-CoA + NADH | peroxisome | - | AGL060W | -
3-ketoacyl-CoA thiolase, peroxisomal | 3-keto-C201-CoA + CoA -> acetyl-CoA + octadecanoyl-9-ene-CoA | peroxisome | - | AFR302W | -
Acyl-coenzyme A oxidase | oxygen + octadecanoyl-9-ene-CoA -> hydrogen peroxide + trans-2-C181-CoA | peroxisome | - | AER358C | -
Acyl-coenzyme A oxidase | trans-2-C181-CoA -> 3-hydroxy-C181-CoA | peroxisome | - | AER358C | -
D-3-hydroxyacyl-CoA dehydrogenase | 3-hydroxy-C181-CoA + NAD(+) -> 3-keto-C181-CoA + NADH | peroxisome | - | AGL060W | -
3-ketoacyl-CoA thiolase, peroxisomal | 3-keto-C181-CoA + CoA -> acetyl-CoA + hexadecanoyl-9-ene-CoA | peroxisome | - | AFR302W | -
Acyl-coenzyme A oxidase | oxygen + hexadecanoyl-9-ene-CoA -> hydrogen peroxide + trans-2-C161-CoA | peroxisome | - | AER358C | -
Peroxisomal 2,4-dienoyl-CoA reductase SPS19 | trans-2-C161-CoA -> trans-3-C16-CoA | peroxisome | - | ABL163W | -
Acyl-coenzyme A oxidase | trans-2-C161-CoA -> 3-hydroxy-C161-CoA | peroxisome | - | AER358C | -
D-3-hydroxyacyl-CoA dehydrogenase | 3-hydroxy-C161-CoA + NAD(+) -> 3-keto-C161-CoA + NADH | peroxisome | - | AGL060W | -
3-ketoacyl-CoA thiolase, peroxisomal | 3-keto-C161-CoA + CoA -> acetyl-CoA + tetradecanoyl-9-ene-CoA | peroxisome | - | AFR302W | -
Acyl-coenzyme A oxidase | oxygen + tetradecanoyl-9-ene-CoA -> hydrogen peroxide + trans-2-C141-CoA | peroxisome | - | AER358C | -
Peroxisomal 2,4-dienoyl-CoA reductase SPS19 | trans-2-C141-CoA -> trans-3-C14-CoA | peroxisome | - | ABL163W | -
Acyl-coenzyme A oxidase | trans-2-C141-CoA -> 3-hydroxy-C141-CoA | peroxisome | - | AER358C | -
D-3-hydroxyacyl-CoA dehydrogenase | 3-hydroxy-C141-CoA + NAD(+) + NADPH -> 3-keto-C141-CoA + NADH + NADP(+) | peroxisome | - | AGL060W | -
3-ketoacyl-CoA thiolase, peroxisomal | 3-keto-C141-CoA + CoA -> acetyl-CoA + lauroyl-CoA | peroxisome | - | AFR302W | -
Isocitrate dehydrogenase [NADP] | NADP(+) + isocitrate -> NADPH + oxalosuccinate | peroxisome | - | AAL022W or AER061C | -
Isocitrate dehydrogenase [NADP] | oxalosuccinate -> 2-oxoglutarate + CO2 | peroxisome | - | AAL022W or AER061C | -
Peroxisomal 2,4-dienoyl-CoA reductase SPS19 | trans-2-C181-CoA -> trans-3-C18-CoA | peroxisome | - | ABL163W | -
Very long-chain fatty acyl-CoA synthetase | C24-9-ene acid + CoA + ATP -> C24-9-ene-CoA + AMP + diphosphate | peroxisome | - | ACL174W | -
Acyl-coenzyme A oxidase | C24-9-ene-CoA + oxygen -> trans-2-C241-CoA + hydrogen peroxide | peroxisome | - | AER358C | -
Acyl-coenzyme A oxidase | trans-2-C241-CoA -> 3-hydroxy-C241-CoA | peroxisome | - | AER358C | -
D-3-hydroxyacyl-CoA dehydrogenase | 3-hydroxy-C241-CoA + NAD(+) -> 3-keto-C241-CoA + NADH | peroxisome | - | AGL060W | -
3-ketoacyl-CoA thiolase, peroxisomal | 3-keto-C241-CoA + CoA -> C22-CoA + acetyl-CoA | peroxisome | - | AFR302W | -
Acyl-coenzyme A oxidase | C22-CoA + oxygen -> trans-2-C22-CoA + hydrogen peroxide | peroxisome | - | AER358C | -
Acyl-coenzyme A oxidase | trans-2-C22-CoA -> 3-hydroxy-C22-CoA | peroxisome | - | AER358C | -
D-3-hydroxyacyl-CoA dehydrogenase | 3-hydroxy-C22-CoA + NAD(+) -> 3-keto-C22-CoA + NADH | peroxisome | - | AGL060W | -
3-ketoacyl-CoA thiolase, peroxisomal | 3-keto-C22-CoA + CoA -> C20-CoA + acetyl-CoA | peroxisome | - | AFR302W | -
Acyl-coenzyme A oxidase | C20-CoA + oxygen -> trans-2-C20-CoA + hydrogen peroxide | peroxisome | - | AER358C | -
Acyl-coenzyme A oxidase | trans-2-C20-CoA -> 3-hydroxy-C20-CoA | peroxisome | - | AER358C | -
D-3-hydroxyacyl-CoA dehydrogenase | 3-hydroxy-C20-CoA + NAD(+) -> 3-keto-C20-CoA + NADH | peroxisome | - | AGL060W | -
3-ketoacyl-CoA thiolase, peroxisomal | 3-keto-C20-CoA + CoA -> acetyl-CoA + octadecanoyl-CoA | peroxisome | - | AFR302W | -
Acyl-coenzyme A oxidase | oxygen + octadecanoyl-CoA -> hydrogen peroxide + trans-2-C18-CoA | peroxisome | - | AER358C | -
Very long-chain fatty acyl-CoA synthetase | C26-9-ene acid + CoA + ATP -> C26-9-ene-CoA + AMP + diphosphate | peroxisome | - | ACL174W | -
Acyl-coenzyme A oxidase | C26-9-ene-CoA + oxygen -> trans-2-C261-CoA + hydrogen peroxide | peroxisome | - | AER358C | -
Acyl-coenzyme A oxidase | trans-2-C261-CoA -> 3-hydroxy-C261-CoA | peroxisome | - | AER358C | -
D-3-hydroxyacyl-CoA dehydrogenase | 3-hydroxy-C261-CoA + NAD(+) -> 3-keto-C261-CoA + NADH | peroxisome | - | AGL060W | -
3-ketoacyl-CoA thiolase, peroxisomal | 3-keto-C261-CoA + CoA -> C24-9-ene-CoA + acetyl-CoA | peroxisome | - | AFR302W | -
Riboflavin kinase | ATP + riboflavin -> FMN + ADP | mitochondrion | - | ABL109W | -
FAD synthetase | ATP + FMN -> diphosphate + FAD | mitochondrion | - | - | -
Hydroxyacylglutathione hydrolase, mitochondrial | (R)-S-lactoylglutathione <-> (R)-lactate + glutathione | mitochondrion | - | ACR084C | -
D-lactate dehydrogenase [cytochrome] 1, mitochondrial | (R)-lactate + 2 ferricytochrome c -> 2 ferrocytochrome c + pyruvate | mitochondrion | - | AER321W | -
Cytochrome c oxidase subunit 1 | oxygen + 4 ferrocytochrome c + 6 H(+) -> 4 ferricytochrome c | mitochondrion | - | AMI002W and AMI001W and AMI003W and AER063W and AFR193W and AFR196C and ACL110W and AFR360W and ADR240C and AER062C and AGL216W and ADL243W | -
Cytochrome b-c1 complex subunit Rieske, mitochondrial | 2 ferricytochrome c + ubiquinol + 1.5 H(+) -> 2 ferrocytochrome c + ubiquinone-9 | mitochondrion | - | AEL067W and AMI008W and ADR208W and ABR146W and ACL199C and ACL199C and ADL124C and AFR731W and AEL121W and AAL145W and AGL059C | -
Ubiquinol:ferricytochrome-c oxidoreductase | 2 ferricytochrome c + ubiquinol-6 -> 2 ferrocytochrome c + ubiquinone-6 | mitochondrion | - | AMI008W and ABR146W and AFR731W and AEL067W and ADL124C and AAL145W and AGL059C and AEL121W and AFR360W and ADR208W and ACL199C | -
Glucokinase GLK1 | ATP + beta-D-glucose -> ADP + beta-D-glucose 6-phosphate | cytoplasm | - | AFR716C | -
UDP-glucose:ergosterol glucosyltransferase | UDP + ergosterol 3-beta-D-glucoside -> UDP-glucose + ergosterol | cytoplasm | - | AFR681W | -
Lipid phosphate phosphatase 1 | diacylglycerol pyrophosphate -> phosphate + phosphatidate | cytoplasm | - | AFR693C | -
nan | phosphatidylethanolamine -> phosphatidate + ethanolamine | cytoplasm | - | AFR071W | -
Ethanolamine kinase | ATP + ethanolamine -> ADP + ethanolamine phosphate | cytoplasm | - | AGL199C | -
nan | GTP -> diphosphate + 3',5'-cyclic GMP | cytoplasm | - | AAL162C | -
3',5'-cyclic-nucleotide phosphodiesterase 2 | 3',5'-cyclic GMP -> GMP | cytoplasm | - | ADR395C | -
nan | phosphatidylethanolamine -> glycerophosphatidylethanolamide + acyl acids | cytoplasm | - | AER124W | -
nan | glycerophosphatidylethanolamine -> sn-glycerol 3-phosphate + ethanolamine | cytoplasm | - | AGR223W | -
Nicotinate-nucleotide pyrophosphorylase [carboxylating] | 5-phospho-alpha-D-ribose 1-diphosphate + quinolinate -> diphosphate + CO2 + nicotinate D-ribonucleotide | mitochondrion | - | AFR271W | -
glucan 1,4-alpha-glucosidase | maltose -> 2 alpha-D-glucose | cytoplasm | - | AEL276C | -
Adenylate kinase 2 | AMP + GTP <-> ADP + GDP | mitochondrion | - | AGR115C | -
nan | acyl acids + monolysocardiolipin -> cardiolipin | mitochondrion | - | AGR254C | -
Very long-chain fatty acyl-CoA synthetase | CoA + ATP + stearic acid -> AMP + diphosphate + octadecanoyl-CoA | peroxisome | - | ACL174W | -
Long-chain-fatty-acid--CoA ligase 3 | CoA + ATP + C26-acid -> AMP + diphosphate + C26-CoA | cytoplasm | - | ABL018C | -
Long-chain-fatty-acid--CoA ligase 3 | CoA + ATP + C24-acid -> C24-CoA + AMP + diphosphate | cytoplasm | - | ABL018C | -
Long-chain-fatty-acid--CoA ligase 3 | C22-acid + CoA + ATP -> C22-CoA + AMP + diphosphate | cytoplasm | - | ABL018C | -
Long-chain-fatty-acid--CoA ligase 4 | C26-9-ene acid + CoA + ATP -> C26-9-ene-CoA + AMP + diphosphate | cytoplasm | - | ABL018C | -
Long-chain-fatty-acid--CoA ligase 4 | C24-9-ene acid + CoA + ATP -> C24-9-ene-CoA + AMP + diphosphate | cytoplasm | - | ABL018C | -
Adenylate kinase cytosolic | AMP + ATP <-> 2 ADP | cytoplasm | - | AGR187W | -
Adenylate kinase cytosolic | AMP + GTP <-> ADP + GDP | cytoplasm | - | AGR187W | -
Yeuptake | YE [external] -> 0.037454 L-arginine [cytoplasm] + 0.16282 L-glutamate [cytoplasm] + 0.00035447 L-cysteine [cytoplasm] + 0.012323 L-tyrosine [cytoplasm] + 0.10325 L-aspartate [cytoplasm] + 0.00088354 L-tryptophan [cytoplasm] + 0.043294 L-proline [cytoplasm] + 0.065608 L-lysine [cytoplasm] + 0.096127 glycine [cytoplasm] + 0.075607 L-valine [cytoplasm] + 0.050384 L-serine [cytoplasm] + 0.04701 L-threonine [cytoplasm] + 0.12345 L-alanine [cytoplasm] + 0.018662 L-histidine [cytoplasm] + 0.05008 L-isoleucine [cytoplasm] + 0.06785 L-leucine [cytoplasm] + 0.01254 L-methionine [cytoplasm] + 0.032295 L-phenylalanine [cytoplasm] | several | - | - | - Closed in the default model.
5'-nucleotidase | dGMP -> phosphate + deoxyguanosine | cytoplasm | - | - | -
Long-chain-fatty-acid--CoA ligase 3 | C20-acid + CoA + ATP -> C20-CoA + AMP + diphosphate | cytoplasm | - | ABL018C | -
Long-chain-fatty-acid--CoA ligase 4 | C20-9-ene acid + CoA + ATP -> C20-9-ene-CoA + AMP + diphosphate | cytoplasm | - | ABL018C | -
Lysophospholipase NTE1 | phosphatidylethanolamine -> 1-acyl-sn-glycero-3-phosphoethanolamine + acyl acids | cytoplasm | - | AER124W | -
nan | 1-acyl-sn-glycero-3-phosphoethanolamine -> glycerophosphoethanolamine + acyl acids | cytoplasm | - | AER124W | -
Glycerophosphodiester phosphodiesterase GDE1 | glycerophosphoethanolamine -> sn-glycerol 3-phosphate + ethanolamine | cytoplasm | - | AGR223W | -
Acyl-coenzyme A oxidase | octadecanoyl-9,12-diene-CoA + oxygen -> trans-2-C182-CoA + hydrogen peroxide | peroxisome | - | AER358C | -
Acyl-coenzyme A oxidase | trans-2-C182-CoA -> 3-hydroxy-C182-CoA | peroxisome | - | AER358C | -
D-3-hydroxyacyl-CoA dehydrogenase | 3-hydroxy-C182-CoA + NAD(+) + NADPH -> 3-keto-C182-CoA + NADH + NADP(+) | peroxisome | - | AGL060W | -
3-ketoacyl-CoA thiolase, peroxisomal | 3-keto-C182-CoA + CoA -> acetyl-CoA + hexadecanoyl-9-ene-CoA | peroxisome | - | AFR302W | -
Long-chain-fatty-acid--CoA ligase 3 | linoleic acid + CoA + ATP -> octadecanoyl-9,12-diene-CoA + AMP + diphosphate | cytoplasm | - | ABL018C | -
Very long-chain fatty acyl-CoA synthetase | C22-acid + CoA + ATP -> C22-CoA + AMP + diphosphate | peroxisome | - | ACL174W | -
Very long-chain fatty acyl-CoA synthetase | C20-acid + CoA + ATP -> C20-CoA + AMP + diphosphate | peroxisome | - | ACL174W | -
phosphotransferase | D-gluconate + ATP -> ADP + 6-phospho-D-gluconate | cytoplasm | - | ADR164C | -
AMP deaminase | AMP -> NH3 + IMP | cytoplasm | - | ABR204C | -
AMP deaminase | AMP -> D-ribose 5-phosphate + adenine | cytoplasm | - | ADR119W or ABR204C | -
Very long-chain fatty acyl-CoA synthetase | CoA + ATP + palmitic acid -> AMP + diphosphate + palmitoyl-CoA | peroxisome | - | ACL174W or AAR168C | -
Very long-chain fatty acyl-CoA synthetase | CoA + ATP + hexadecanoyl-9-ene acid -> AMP + diphosphate + hexadecanoyl-9-ene-CoA | peroxisome | - | ACL174W | -
Very long-chain fatty acyl-CoA synthetase | CoA + ATP + tetradecanoyl-9-ene acid -> AMP + diphosphate + tetradecanoyl-9-ene-CoA | peroxisome | - | ACL174W | -
Very long-chain fatty acyl-CoA synthetase | CoA + ATP + oleic acid -> AMP + diphosphate + octadecanoyl-9-ene-CoA | peroxisome | - | ACL174W | -
Very long-chain fatty acyl-CoA synthetase | CoA + ATP + C26-acid -> AMP + diphosphate + C26-CoA | peroxisome | - | ACL174W | -
Acyl-coenzyme A oxidase | oxygen + C26-CoA -> trans-2-C26-CoA + hydrogen peroxide | peroxisome | - | AER358C | -
Acyl-coenzyme A oxidase | trans-2-C26-CoA -> 3-hydroxy-C26-CoA | peroxisome | - | AER358C | -
D-3-hydroxyacyl-CoA dehydrogenase | 3-hydroxy-C26-CoA + NAD(+) -> 3-keto-C26-CoA + NADH | peroxisome | - | AGL060W | -
3-ketoacyl-CoA thiolase, peroxisomal | 3-keto-C26-CoA + CoA -> acetyl-CoA + C24-CoA | peroxisome | - | AFR302W | -
Acyl-coenzyme A oxidase | oxygen + C24-CoA -> trans-2-C24-CoA + hydrogen peroxide | peroxisome | - | AER358C | -
Acyl-coenzyme A oxidase | trans-2-C24-CoA -> 3-hydroxy-C24-CoA | peroxisome | - | AER358C | -
D-3-hydroxyacyl-CoA dehydrogenase | 3-hydroxy-C24-CoA + NAD(+) -> 3-keto-C24-CoA + NADH | peroxisome | - | AGL060W | -
3-ketoacyl-CoA thiolase, peroxisomal | 3-keto-C24-CoA + CoA -> C22-CoA + acetyl-CoA | peroxisome | - | AFR302W | -
Very long-chain fatty acyl-CoA synthetase | CoA + ATP + C24-acid -> AMP + diphosphate + C24-CoA | peroxisome | - | ACL174W | -
beta glucosidase | cellobiose -> 2 beta-D-glucose | extracellular | - | AER372C | -
Allantoinase | allantoin <-> allantoate | cytoplasm | - | AER218C | -
3-oxoacyl-[acyl-carrier-protein] synthase homolog | malonyl-[acp] + decanoyl-[acp] -> CO2 + acyl-carrier protein + 3-oxododecanoyl-[acp] | mitochondrion | - | ADL072C | - Closed in the default model.
Malonyl CoA-acyl carrier protein transacylase, mitochondrial | acyl-carrier protein + malonyl-CoA -> malonyl-[acp] + CoA | mitochondrion | - | ACR108C | - Closed in the default model.
3-oxoacyl-[acyl-carrier-protein] synthase homolog | malonyl-[acp] + octanoyl-[acp] -> CO2 + acyl-carrier protein + 3-oxodecanoyl-[acp] | mitochondrion | - | ADL072C | - Closed in the default model.
Mitochondrial 3-oxoacyl-[acyl-carrier-protein] reductase | NADPH + 3-oxodecanoyl-[acp] -> NADP(+) + (R)-3-hydroxydecanoyl-[acp] | mitochondrion | - | ABR076C | - Closed in the default model.
3-hydroxyacyl-thioester dehydratase | (R)-3-hydroxydecanoyl-[acp] -> trans-dec-2-enoyl-[acp] | mitochondrion | - | AAL038W | - Closed in the default model.
Enoyl-[acyl-carrier protein] reductase [NADPH, B-specific], mitochondrial | NADPH + trans-dec-2-enoyl-[acp] -> NADP(+) + decanoyl-[acp] | mitochondrion | - | AEL081W | - Closed in the default model.
3-oxoacyl-[acyl-carrier-protein] synthase homolog | malonyl-[acp] + tetradecanoyl-[acp] -> CO2 + acyl-carrier protein + 3-oxohexadecanoyl-[acp] | mitochondrion | - | ADL072C | - Closed in the default model.
Mitochondrial 3-oxoacyl-[acyl-carrier-protein] reductase | NADPH + 3-oxohexadecanoyl-[acp] -> NADP(+) + (R)-3-hydroxypalmitoyl-[acp] | mitochondrion | - | ABR076C | - Closed in the default model.
3-hydroxyacyl-thioester dehydratase | (R)-3-hydroxypalmitoyl-[acp] -> trans-hexadec-2-enoyl-[acp] | mitochondrion | - | AAL038W | - Closed in the default model.
Enoyl-[acyl-carrier protein] reductase [NADPH, B-specific], mitochondrial | NADPH + trans-hexadec-2-enoyl-[acp] -> NADP(+) + hexadecanoyl-[acp] | mitochondrion | - | AEL081W | - Closed in the default model.
3-oxoacyl-[acyl-carrier-protein] synthase homolog | malonyl-[acp] + hexadecanoyl-[acp] -> CO2 + acyl-carrier protein + 3-oxostearoyl-[acp] | mitochondrion | - | ADL072C | - Closed in the default model.
Mitochondrial 3-oxoacyl-[acyl-carrier-protein] reductase | NADPH + 3-oxostearoyl-[acp] -> NADP(+) + 3-hydroxyoctadecanoyl-[acp] | mitochondrion | - | ABR076C | - Closed in the default model.
3-hydroxyacyl-thioester dehydratase | 3-hydroxyoctadecanoyl-[acp] -> trans-octadec-2-enoyl-[acp] | mitochondrion | - | AAL038W | - Closed in the default model.
Enoyl-[acyl-carrier protein] reductase [NADPH, B-specific], mitochondrial | NADPH + trans-octadec-2-enoyl-[acp] -> NADP(+) + stearoyl-[acp] | mitochondrion | - | AEL081W | - Closed in the default model.
3-oxoacyl-[acyl-carrier-protein] synthase homolog | malonyl-[acp] + dodecanoyl-[acp] -> CO2 + acyl-carrier protein + 3-oxotetradecanoyl-[acp] | mitochondrion | - | ADL072C | - Closed in the default model.
Mitochondrial 3-oxoacyl-[acyl-carrier-protein] reductase | NADPH + 3-oxotetradecanoyl-[acp] -> NADP(+) + (R)-3-hydroxytetradecanoyl-[acp] | mitochondrion | - | ABR076C | - Closed in the default model.
3-hydroxyacyl-thioester dehydratase | (R)-3-hydroxytetradecanoyl-[acp] -> trans-tetradec-2-enoyl-[acp] | mitochondrion | - | AAL038W | - Closed in the default model.
Enoyl-[acyl-carrier protein] reductase [NADPH, B-specific], mitochondrial | NADPH + trans-tetradec-2-enoyl-[acp] -> NADP(+) + tetradecanoyl-[acp] | mitochondrion | - | AEL081W | - Closed in the default model.
3-oxoacyl-[acyl-carrier-protein] synthase homolog | acetyl-[acp] + malonyl-[acp] -> CO2 + acetoacetyl-[acp] + acyl-carrier protein | mitochondrion | - | ADL072C | - Closed in the default model.
Mitochondrial 3-oxoacyl-[acyl-carrier-protein] reductase | NADPH + acetoacetyl-[acp] -> NADP(+) + (R)-3-hydroxybutanoyl-[acp] | mitochondrion | - | ABR076C | - Closed in the default model.
3-hydroxyacyl-thioester dehydratase | (R)-3-hydroxybutanoyl-[acp] -> trans-but-2-enoyl-[acp] | mitochondrion | - | AAL038W | - Closed in the default model.
Enoyl-[acyl-carrier protein] reductase [NADPH, B-specific], mitochondrial | NADPH + trans-but-2-enoyl-[acp] -> NADP(+) + butyryl-[acp] | mitochondrion | - | AEL081W | - Closed in the default model.
3-oxoacyl-[acyl-carrier-protein] synthase homolog | malonyl-[acp] + butyryl-[acp] -> CO2 + acyl-carrier protein + 3-oxohexanoyl-[acp] | mitochondrion | - | ADL072C | - Closed in the default model.
Mitochondrial 3-oxoacyl-[acyl-carrier-protein] reductase | NADPH + 3-oxohexanoyl-[acp] -> NADP(+) + (R)-3-hydroxyhexanoyl-[acp] | mitochondrion | - | ABR076C | - Closed in the default model.
3-hydroxyacyl-thioester dehydratase | (R)-3-hydroxyhexanoyl-[acp] -> trans-hex-2-enoyl-[acp] | mitochondrion | - | AAL038W | - Closed in the default model.
Enoyl-[acyl-carrier protein] reductase [NADPH, B-specific], mitochondrial | NADPH + trans-hex-2-enoyl-[acp] -> NADP(+) + hexanoyl-[acp] | mitochondrion | - | AEL081W | - Closed in the default model.
3-oxoacyl-[acyl-carrier-protein] synthase homolog | malonyl-[acp] + hexanoyl-[acp] -> CO2 + acyl-carrier protein + 3-oxooctanoyl-[acp] | mitochondrion | - | ADL072C | - Closed in the default model.
Mitochondrial 3-oxoacyl-[acyl-carrier-protein] reductase | NADPH + 3-oxooctanoyl-[acp] -> NADP(+) + (R)-3-hydroxyoctanoyl-[acp] | mitochondrion | - | ABR076C | - Closed in the default model.
3-hydroxyacyl-thioester dehydratase | (R)-3-hydroxyoctanoyl-[acp] -> trans-oct-2-enoyl-[acp] | mitochondrion | - | AAL038W | - Closed in the default model.
Enoyl-[acyl-carrier protein] reductase [NADPH, B-specific], mitochondrial | NADPH + trans-oct-2-enoyl-[acp] -> NADP(+) + octanoyl-[acp] | mitochondrion | - | AEL081W | - Closed in the default model.
Mitochondrial 3-oxoacyl-[acyl-carrier-protein] reductase | NADPH + 3-oxododecanoyl-[acp] -> NADP(+) + (R)-3-hydroxydodecanoyl-[acp] | mitochondrion | - | ABR076C | - Closed in the default model.
3-hydroxyacyl-thioester dehydratase | (R)-3-hydroxydodecanoyl-[acp] -> trans-dodec-2-enoyl-[acp] | mitochondrion | - | AAL038W | - Closed in the default model.
Enoyl-[acyl-carrier protein] reductase [NADPH, B-specific], mitochondrial | NADPH + trans-dodec-2-enoyl-[acp] -> NADP(+) + dodecanoyl-[acp] | mitochondrion | - | AEL081W | - Closed in the default model.
hydrogen peroxide reductase (thioredoxin), mitochondrial | Hydrogen peroxide + thioredoxin dithiol -> thioredoxin disulfide | mitochondrion | - | ACL197W or (AGR368W and AGL229C) | -
Thioredoxin reductase 2, mitochondrial | NADPH + thioredoxin disulfide -> NADP(+) + thioredoxin dithiol | mitochondrion | - | ACL109C | -
glutathione peroxidase, mitochondria | Hydrogen peroxide + 2 Reduced glutathione -> Oxidized glutathione | mitochondrion | - | ADR053W | -
glutathione oxidoreductase | NADPH + Oxidized glutathione -> NADP(+) + 2 Reduced glutathione | mitochondrion | - | ADR053W and AGR196W | -